A KEGG organism pathway
Organism: Bacillus sp. PM8313 (Prokaryotes > Bacteria > Bacilli > Caryophanales)
Derived from the reference map by orthology, which does not show that the pathway is active here.
Only part of this genome's gene assignments is listed here.

[Reactions]
* L-Asparagine => L-Asparaginyl-tRNA(Asn). ATP + L-Asparagine + tRNA(Asn) <=> AMP + Diphosphate + L-Asparaginyl-tRNA(Asn) (R03648, EC 6.1.1.22). Catalysed by asparaginyl-tRNA synthetase: asnS (K9N56_13625).
* L-Asparaginyl-tRNA(Asn) => L-Aspartyl-tRNA(Asn). L-Asparaginyl-tRNA(Asn) + L-Glutamate + Orthophosphate + ADP <=> L-Aspartyl-tRNA(Asn) + L-Glutamine + ATP + H2O (R04212, EC 6.3.5.6). Catalysed by aspartyl-tRNA(Asn)/glutamyl-tRNA(Gln) amidotransferase subunit B: gatB (K9N56_04060).
* L-Glutamate => L-Glutamyl-tRNA(Gln). ATP + L-Glutamate + tRNA(Gln) <=> AMP + Diphosphate + L-Glutamyl-tRNA(Gln) (R03651, EC 6.1.1.24). Catalysed by nondiscriminating glutamyl-tRNA synthetase: gltX (K9N56_00625).
* Glutaminyl-tRNA => L-Glutamyl-tRNA(Gln). Glutaminyl-tRNA + L-Glutamate + Orthophosphate + ADP <=> L-Glutamyl-tRNA(Gln) + L-Glutamine + ATP + H2O (R03905, EC 6.3.5.7). Catalysed by aspartyl-tRNA(Asn)/glutamyl-tRNA(Gln) amidotransferase subunit B: gatB.
* L-Lysine => L-Lysyl-tRNA. ATP + L-Lysine + tRNA(Lys) <=> AMP + Diphosphate + L-Lysyl-tRNA (R03658, EC 6.1.1.6). Catalysed by lysyl-tRNA synthetase, class II: lysS (K9N56_00500).
* L-Serine => L-Seryl-tRNA(Ser). ATP + L-Serine + tRNA(Ser) <=> AMP + Diphosphate + L-Seryl-tRNA(Ser) (R03662, EC 6.1.1.11). Catalysed by seryl-tRNA synthetase: serS (K9N56_00090).
* L-Tryptophan => L-Tryptophanyl-tRNA(Trp). ATP + L-Tryptophan + tRNA(Trp) <=> AMP + Diphosphate + L-Tryptophanyl-tRNA(Trp) (R03664, EC 6.1.1.2). Catalysed by tryptophanyl-tRNA synthetase: trpS (K9N56_06760).
* L-Glutamate => L-Glutamyl-tRNA(Glu). tRNA(Glu) + L-Glutamate + ATP <=> L-Glutamyl-tRNA(Glu) + Diphosphate + AMP (R05578, EC 6.1.1.24). Catalysed by nondiscriminating glutamyl-tRNA synthetase: gltX.
* L-Serine => L-Seryl-tRNA(Sec). ATP + L-Serine + tRNA(Sec) <=> AMP + Diphosphate + L-Seryl-tRNA(Sec) (R08218, EC 6.1.1.11). Catalysed by seryl-tRNA synthetase: serS.

Name of this pathway: Aminoacyl-tRNA biosynthesis - Bacillus sp. PM8313
KEGG pathway bapm00970
Class: Genetic Information Processing > Translation
